Leptolyngbya_sp.O-77 (paromita98/RECONSTRUCTION-OF-GENOME-SCALE-METABOLIC-MODEL): glycogen biosynthesis I (from ADP-D-Glucose)
Organism: an organism or community that the file does not name
10 reactions and 5 genes.

1. ATP:alpha-D-glucose-1-phosphate adenylyltransferase (rxn00695_c0), EC 2.7.7.27
   ATP + Glucose-1-phosphate ⇌ PPi + ADPglucose  (cytosol)
   Genes: NZ_AP017367_1_4816153_4817430

2. glycogen synthase (ADPGlc) (rxn08615_c0), EC 2.4.1.21
   ADPglucose + glycogen(n-1) → ADP + Glycogen  (cytosol)
   Genes: NZ_AP017367_1_2290445_2291911 or NZ_AP017367_1_696892_698196

3. 1,4-alpha-glucan branching enzyme (rxn09399_c0), EC 2.4.1.18
   Amylose ⇌ Glycogen  (cytosol)
   Genes: NZ_AP017367_1_273839_276073

4. alpha-D-Glucose 1-phosphate 1,6-phosphomutase (rxn00704_c0), EC 5.4.2.2, 2.7.5.1
   Glucose-1-phosphate ⇌ D-glucose-6-phosphate  (cytosol)
   Genes: NZ_AP017367_1_5402901_5401276

5. D-Ribose 1,5-phosphomutase (rxn00778_c0), EC 5.4.2.2, 2.7.5.1
   Ribose 1-phosphate ⇌ ribose-5-phosphate  (cytosol)
   Genes: NZ_AP017367_1_5402901_5401276

6. alpha-D-Hexose 1-phosphate 1,6-phosphomutase (rxn02379_c0), EC 5.4.2.2, 2.7.5.1
   alpha-D-Hexose 1-phosphate ⇌ alpha-D-Hexose 6-phosphate  (cytosol)
   Genes: NZ_AP017367_1_5402901_5401276

7. 1,4-alpha-glucan branching enzyme (glycogen -> bglycogen) (rxn08605_c0), EC 2.4.1.18
   branching glycogen → Glycogen  (cytosol)
   Genes: NZ_AP017367_1_273839_276073

8. alpha-D-glucose 1,6-phosphomutase (rxn12204_c0), EC 5.4.2.2, 2.7.5.1
   Glucose-1-phosphate ⇌ beta-D-Glucose 6-phosphate  (cytosol)
   Genes: NZ_AP017367_1_5402901_5401276

9. D-Ribose 1,5-phosphomutase (rxn15115_c0), EC 5.4.2.2, 2.7.5.1
   Ribose 1-phosphate ⇌ alpha-D-Ribose 5-phosphate  (cytosol)
   Genes: NZ_AP017367_1_5402901_5401276

10. rxn90051_c0, EC 2.4.1.21
   H2O + 4 ATP + 4 Glucose-1-phosphate → 4 PPi + 4 ADP + glycogen(n-1)  (cytosol)
   Genes: NZ_AP017367_1_2290445_2291911 or NZ_AP017367_1_696892_698196

Genes: NZ_AP017367_1_4816153_4817430, NZ_AP017367_1_5402901_5401276, NZ_AP017367_1_273839_276073, NZ_AP017367_1_2290445_2291911, NZ_AP017367_1_696892_698196